AGORA2 Bacillus cereus IS195: Ubiquinone and other terpenoid-quinone biosynthesis
Organism: Bacillus cereus IS195
26 reactions and 16 genes.

1. Chorismate pyruvate lyase, EC 4.1.3.40
   chorismate => 4-hydroxybenzoate + Pyruvate  (cytosol)

2. Hydroxybenzoate octaprenyltransferase, EC 2.5.1.39
   4-hydroxybenzoate + all-trans-Octaprenyl diphosphate => 3-Octaprenyl-4-hydroxybenzoate + Diphosphate  (cytosol)

3. Octaprenyl-hydroxybenzoate decarboxylase, EC 4.1.1.-
   3-Octaprenyl-4-hydroxybenzoate + proton => 2-Octaprenylphenol + Carbon dioxide  (cytosol)

4. 2-Octaprenylphenol hydroxylase (anaerobic)
   2-Octaprenylphenol + 2 ATP + 3 Water + Nicotinamide adenine dinucleotide => 2-Octaprenyl-6-hydroxyphenol + 2 ADP + 3 proton + Nicotinamide adenine dinucleotide - reduced + 2 hydrogenphosphate  (cytosol)

5. 2-octaprenyl-6-hydroxyphenol methylase, EC 2.1.1.222, 2.1.1.64
   2-Octaprenyl-6-hydroxyphenol + S-Adenosyl-L-methionine => 2-Octaprenyl-6-methoxyphenol + S-Adenosyl-L-homocysteine + proton  (cytosol)
   Genes: WP_000428846.1 or IGQ_RS24885

6. 2-octaprenyl-6-methoxyphenol hydroxylase (anaerobic), EC 1.14.13.-
   2-Octaprenyl-6-methoxyphenol + 2 ATP + 3 Water + Nicotinamide adenine dinucleotide => 2-Octaprenyl-6-methoxy-1,4-benzoquinol + 2 ADP + 3 proton + Nicotinamide adenine dinucleotide - reduced + 2 hydrogenphosphate  (cytosol)

7. 2-Octaprenyl-6-methoxy-benzoquinol methylase, EC 2.1.1.201
   2-Octaprenyl-6-methoxy-1,4-benzoquinol + S-Adenosyl-L-methionine => 2-Octaprenyl-3-methyl-6-methoxy- 1,4-benzoquinol + S-Adenosyl-L-homocysteine + proton  (cytosol)

8. 2-Octaprenyl-3-methyl-6-methoxy-1,4-benzoquinol hydroxylase (anaerobic), EC 1.14.13.-
   2-Octaprenyl-3-methyl-6-methoxy- 1,4-benzoquinol + 2 ATP + 3 Water + Nicotinamide adenine dinucleotide => 2-Octaprenyl-3-methyl-5-hydroxy-6-methoxy-1,4-benzoquinol + 2 ADP + 3 proton + Nicotinamide adenine dinucleotide - reduced + 2 hydrogenphosphate  (cytosol)

9. 3-Dimethylubiquinonol 3-methyltransferase, EC 2.1.1.64
   2-Octaprenyl-3-methyl-5-hydroxy-6-methoxy-1,4-benzoquinol + S-Adenosyl-L-methionine => S-Adenosyl-L-homocysteine + proton + Ubiquinol-8  (cytosol)

10. S-adenosylmethione,2-demthylmenaquinone methyltransferase (menaquinone 7)
   S-Adenosyl-L-homocysteine + Menaquinol 7 + Nicotinamide adenine dinucleotide phosphate => 2-Demethylmenaquinone 7 + S-Adenosyl-L-methionine + Nicotinamide adenine dinucleotide phosphate - reduced  (cytosol)

11. 1,4-dihydroxy-2-naphthoate polyprenyltransferase, EC 2.5.1.74
   2-Demethylmenaquinone 7 + Carbon dioxide + Nicotinamide adenine dinucleotide - reduced + Diphosphate => 1,4-Dihydroxy-2-naphthoate + all-trans-Heptaprenyl diphosphate + Nicotinamide adenine dinucleotide  (cytosol)

12. 1,4-dihydroxy-2-naphthoate octaprenyltransferase (EC 2.5.1.74)
   1,4-Dihydroxy-2-naphthoate + Phytyl diphosphate <=> Carbon dioxide + Demethylphylloquinone + proton + Diphosphate  (cytosol)
   Genes: WP_000425748.1

13. 2-heptaprenyl-1,4-naphthoquinone methyltransferase (EC 2.1.1.163), EC 2.1.1.-
   S-Adenosyl-L-methionine + Demethylphylloquinone <=> S-Adenosyl-L-homocysteine + proton + phylloquinone  (cytosol)
   Genes: (IGQ_RS10800 or IGQ_RS14710) or (IGQ_RS24885 or WP_000428846.1)

14. 1,4-dihydroxy-2-naphthoate octaprenyltransferase
   1,4-Dihydroxy-2-naphthoate + all-trans-Octaprenyl diphosphate => 2-Demethylmenaquinone 8 + Carbon dioxide + proton + Diphosphate  (cytosol)
   Genes: 1053213.3.932.peg

15. S-adenosylmethione:2-demthylmenaquinone methyltransferase (menaquinone 8)
   2-Demethylmenaquinone 8 + S-Adenosyl-L-methionine => S-Adenosyl-L-homocysteine + proton + Menaquinone 8  (cytosol)
   Genes: IGQ_RS10800 or IGQ_RS14710

16. 1,4-dihydroxy-2-naphthoate octaprenyltransferase, EC 2.5.1.74
   1,4-Dihydroxy-2-naphthoate + proton + all-trans-Octaprenyl diphosphate => 2-Demethylmenaquinol 8 + Carbon dioxide + Diphosphate  (cytosol)
   Genes: WP_000425748.1

17. S-adenosylmethione:2-demthylmenaquinole methyltransferase (menaquinone 8), EC 2.1.1.163
   2-Demethylmenaquinol 8 + S-Adenosyl-L-methionine => S-Adenosyl-L-homocysteine + proton + Menaquinol 8  (cytosol)

18. 2 succinyl 6 hydroxy 2 4 cyclohexadiene 1 carboxylate synthase, EC 4.2.99.20, 2.2.1.9
   2-Oxoglutarate + proton + Isochorismate <=> 2-Succinyl-6-hydroxy-2,4-cyclohexadiene-1-carboxylate + Carbon dioxide + Pyruvate  (cytosol)

19. O-succinylbenzoate-CoA synthase, EC 4.2.1.-
   2-Succinyl-6-hydroxy-2,4-cyclohexadiene-1-carboxylate => Water + o-Succinylbenzoate  (cytosol)
   Genes: 1053213.3.925.peg

20. o-succinylbenzoate-CoA ligase, EC 6.2.1.26
   ATP + Coenzyme A + o-Succinylbenzoate => AMP + Diphosphate + O-Succinylbenzoyl-CoA  (cytosol)
   Genes: 1053213.3.926.peg

21. 1,4-dihydroxy-2-naphthoyl-CoA synthase
   proton + O-Succinylbenzoyl-CoA => 1,4-Dihydroxy-2-naphthoyl-CoA + Water  (cytosol)
   Genes: IGQ_RS04630 or (IGQ_RS18460 or WP_000775430.1)

22. 1,4-dihydroxy-2-naphthoyl-CoA hydrolase
   1,4-Dihydroxy-2-naphthoyl-CoA + Water => Coenzyme A + 1,4-Dihydroxy-2-naphthoate + proton  (cytosol)
   Genes: 1053213.3.969.peg

23. naphthoate synthase, EC 4.1.3.36
   O-Succinylbenzoyl-CoA => Coenzyme A + 1,4-Dihydroxy-2-naphthoate  (cytosol)
   Genes: 1053213.3.928.peg

24. isochorismate synthase, EC 5.4.99.6
   chorismate <=> Isochorismate  (cytosol)
   Genes: 1053213.3.931.peg

25. 2-succinyl-5-enolpyruvyl-6-hydroxy-3-cyclohexene-1-carboxylic-acid synthase, EC 2.2.1.9
   2-Oxoglutarate + proton + Isochorismate => 2-Succinyl-5-enolpyruvyl-6-hydroxy-3-cyclohexene-1-carboxylate + Carbon dioxide  (cytosol)
   Genes: 1053213.3.930.peg

26. 2-succinyl-6-hydroxy-2,4-cyclohexadiene-1-carboxylate synthase, EC 4.2.99.20
   2-Succinyl-5-enolpyruvyl-6-hydroxy-3-cyclohexene-1-carboxylate => 2-Succinyl-6-hydroxy-2,4-cyclohexadiene-1-carboxylate + Pyruvate  (cytosol)
   Genes: 1053213.3.929.peg